One subsystem of AGORA2 Escherichia coli P0301867 11, a genome-scale metabolic model of Escherichia coli P0301867 11, version 2.01: 13 reactions and 13 genes.

1. N-Acetylneuraminate lyase, EC 4.1.3.3
   N-acetylneuraminate => N-acetyl-D-mannosamine + Pyruvate  (cytosol)
   Genes: ECP030186711_RS18145
   Rhea 23299; KEGG R01811; MetaNetX MNXR95296

2. N-Acetyl-D-Mannosamine Kinase, EC 2.7.1.60
   N-acetyl-D-mannosamine + ATP => N-acetyl-D-mannosamine 6-phosphate(2-) + ADP + proton  (cytosol)
   Genes: ECP030186711_RS18130
   Rhea 25256; KEGG R02705; MetaNetX MNXR95805

3. N-acetylmannosamine 6-phosphate epimerase, EC 5.1.3.9
   N-acetyl-D-mannosamine 6-phosphate(2-) <=> N-acetyl-D-glucosamine 6-phosphate(2-)  (cytosol)
   Genes: ECP030186711_RS18135
   MetaNetX MNXR81674

4. N-Acetylglucosamine-6-Phosphate Deacetylase, EC 3.5.1.25
   N-acetyl-D-glucosamine 6-phosphate(2-) + Water => Acetate + D-Glucosamine 6-phosphate  (cytosol)
   Genes: ECP030186711_RS03940
   Rhea 22939; KEGG R02059; MetaNetX MNXR95528

5. Glucosamine-6-Phosphate Deaminase, EC 3.5.99.6
   D-Glucosamine 6-phosphate + Water => D-Fructose 6-phosphate + Ammonium  (cytosol)
   Genes: ECP030186711_RS03945
   Rhea 12175; KEGG R00765; MetaNetX MNXR99905

6. Glutamine-Fructose-6-Phosphate Transaminase, EC 2.6.1.16
   D-Fructose 6-phosphate + L-glutamine => D-Glucosamine 6-phosphate + L-glutamate  (cytosol)
   Genes: 1116072.3.4195.peg
   MetaNetX MNXR100107

7. UDP-N-acetyl-D-glucosamine 2-epimerase (Hydrolysis), EC 3.2.1.183, 5.1.3.14, 5.1.3.7
   Water + UDP-N-acetyl-alpha-D-glucosamine(2-) <=> N-acetyl-D-mannosamine + proton + UDP  (cytosol)
   Genes: ECP030186711_RS21345
   KEGG R00414; MetaNetX MNXR105025

8. UDP-N-Acetylglucosamine Diphosphorylase, EC 2.7.7.23
   N-Acetyl-D-glucosamine 1-phosphate + proton + UTP => Diphosphate + UDP-N-acetyl-alpha-D-glucosamine(2-)  (cytosol)
   Genes: 1116072.3.4196_5_4.peg
   MetaNetX MNXR105033

9. UDP-N-acetylglucosamine 2-epimerase, EC 5.1.3.14
   UDP-N-acetyl-alpha-D-glucosamine(2-) <=> UDP-N-acetyl-D-mannosamine  (cytosol)
   Genes: ECP030186711_RS21345
   MetaNetX MNXR55976

10. UDP-N-acetyl-D-mannosamine oxidoreductase, EC 1.1.1.336
   Water + 2 Nicotinamide adenine dinucleotide + UDP-N-acetyl-D-mannosamine => 3 proton + 2 Nicotinamide adenine dinucleotide - reduced + UDP-N-acetyl-D-mannosaminouronate  (cytosol)
   Genes: ECP030186711_RS21350
   MetaNetX MNXR55975

11. UDP-N-Acetylglucosamine 4-Epimerase, EC 5.1.3.7
   UDP-N-acetyl-alpha-D-glucosamine(2-) <=> UDP-N-acetyl-D-galactosamine(2-)  (cytosol)
   Genes: ECP030186711_RS04745 or (ECP030186711_RS04745 or ECP030186711_RS11570)
   MetaNetX MNXR55978

12. UDP-N-acetylglucosamine acyltransferase, EC 2.3.1.129
   (R)-3-Hydroxytetradecanoyl-[acyl-carrier protein] + UDP-N-acetyl-alpha-D-glucosamine(2-) <=> acyl carrier protein + UDP-3-O-(3-hydroxytetradecanoyl)-N-acetylglucosamine  (cytosol)
   Genes: ECP030186711_RS01245
   MetaNetX MNXR38095

13. UDP-N-acetylglucosamine 1-carboxyvinyltransferase (EC 2.5.1.7)
   Phosphoenolpyruvate + UDP-N-acetyl-alpha-D-glucosamine(2-) <=> hydrogenphosphate + UDP-N-acetyl-3-O-(1-carboxyvinyl)-D-glucosamine  (cytosol)
   Genes: ECP030186711_RS17990
   MetaNetX MNXR55980

Genes: ECP030186711_RS18145, ECP030186711_RS03940, ECP030186711_RS18135, ECP030186711_RS18130, ECP030186711_RS03945, 1116072.3.4195.peg, ECP030186711_RS21350, ECP030186711_RS21345, ECP030186711_RS04745, ECP030186711_RS11570, ECP030186711_RS01245, ECP030186711_RS17990, 1116072.3.4196_5_4.peg

Subsystem: Aminosugar metabolism